One subsystem of Lactobacillus reuteri strain 609i (Tjmoutinho/Lactobacillus), a genome-scale metabolic model of Limosilactobacillus reuteri: 8 reactions and 16 genes.
The model file names no subsystems; reactions are grouped by the subsystem or pathway that their identifiers have in BiGG, VMH, KEGG or MetaCyc, so a group may be only a fragment of its pathway.

reaction | equation | compartment | EC | gene rule | PMID
(R)-Lactate:ferricytochrome-c 2-oxidoreductase | 2 Cytochrome c3+ + D-Lactate ⇌ Pyruvate + 2 H+ + 2 Cytochrome c2+ | cytosol | 1.1.2.4 | 1598_._316_._peg_._1209 or 1598_._316_._peg_._1393 or 1598_._316_._peg_._749 or 1598_._316_._peg_._806 | -
(R)-Lactate:NAD+ oxidoreductase | NAD + D-Lactate ⇌ NADH + Pyruvate + H+ | cytosol | 1.1.1.28 | (1598_._316_._peg_._1209 or 1598_._316_._peg_._1393 or 1598_._316_._peg_._749 or 1598_._316_._peg_._806) or (1598_._316_._peg_._1209 or 1598_._316_._peg_._1393 or 1598_._316_._peg_._749 or 1598_._316_._peg_._806) | -
(S)-Lactate:ferricytochrome-c 2-oxidoreductase | 2 Cytochrome c3+ + L-Lactate ⇌ Pyruvate + 2 H+ + 2 Cytochrome c2+ | cytosol | 1.1.2.3 | 1598_._316_._peg_._1282 or 1598_._316_._peg_._1367 or 1598_._316_._peg_._1690 or 1598_._316_._peg_._1848 or 1598_._316_._peg_._333 or 1598_._316_._peg_._458 or 1598_._316_._peg_._47 | -
oxaloacetate carboxy-lyase (pyruvate-forming) | Oxaloacetate + H+ → CO2 + Pyruvate | cytosol | 1.1.1.38, 1.1.1.40, 4.1.1.112 | 1598_._316_._peg_._54 | -
(S)-malate:NAD+ oxidoreductase (decarboxylating) | NAD + L-Malate → NADH + CO2 + Pyruvate | cytosol | 1.1.1.38, 1.1.1.39 | 1598_._316_._peg_._1693 | -
diphosphate:acetate phosphotransferase | PPi + Acetate ⇌ Phosphate + Acetylphosphate | cytosol | 2.7.2.12 | 1598_._316_._peg_._159 | -
(S)-Malate:NADP+ oxidoreductase(oxaloacetate-decarboxylating) | NADP + L-Malate → NADPH + CO2 + Pyruvate | cytosol | 1.1.1.40 | 1598_._316_._peg_._1687 | -
(S)-lactate acetaldehyde-lyase (formate-forming) | L-Lactate ⇌ Formate + Acetaldehyde | cytosol | 4.1.2.36 | 1598_._316_._peg_._1145 | -

Genes: 1598_._316_._peg_._1209, 1598_._316_._peg_._1393, 1598_._316_._peg_._749, 1598_._316_._peg_._806, 1598_._316_._peg_._54, 1598_._316_._peg_._1282, 1598_._316_._peg_._1367, 1598_._316_._peg_._1690, 1598_._316_._peg_._1848, 1598_._316_._peg_._333, 1598_._316_._peg_._458, 1598_._316_._peg_._47, 1598_._316_._peg_._1693, 1598_._316_._peg_._159, 1598_._316_._peg_._1687, 1598_._316_._peg_._1145

Subsystem: Pyruvate metabolism